One subsystem of Mus musculus (BaloniLab/iMiceBrain), a genome-scale metabolic model of Mus musculus: 34 reactions and 40 genes.

1. 3-hydroxyisobutyrate dehydrogenase, mitochondrial, EC 1.1.1.31
   NAD+ + 3-Hydroxy-2-Methylpropanoate ⇌ H+ + NADH + 2-Methyl-3-Oxopropanoate  (mitochondrion)
   Genes: Hibadh

2. L-3-aminoisobutyrate transaminase, mitochondrial, EC 2.6.1.40
   2-Methyl-3-Oxopropanoate + L-Glutamate ⇌ 2-Oxoglutarate + (S)-3-Aminoisobutyric Acid  (mitochondrion)
   Genes: Abat

3. Isoleucine transaminase  mitochondrial, EC 2.6.1.42
   2-Oxoglutarate + L-Isoleucine ⇌ L-Glutamate + 3-Methyl-2-Oxopentanoate  (mitochondrion)
   Genes: Bcat2

4. 2-oxoisovalerate dehydrogenase (acylating; 3-methyl-2-oxopentanoate), mitochondrial, EC 1.2.1.25
   CoA + NAD+ + 3-Methyl-2-Oxopentanoate → CO2 + NADH + 2-Methylbutanoyl Coenzyme A  (mitochondrion)
   Genes: (Dbt and Bckdhb and Bckdha and Dld) or (Dbt and Dld and Bckdhb and Bckdha)

5. 2-methylacyl-coa dehydrogenase, trans-2-Methylbut-2-enoyl-CoA forming, EC 1.3.99.3
   2-Methylbutanoyl Coenzyme A + FAD → 2-Methylcrotonoyl Coenzyme A + FADH2  (mitochondrion)
   Genes: Acadsb or Acadm

6. Enoyl-coa hydratase, 3-Hydroxy-2-methylbutyryl-CoA forming, EC 4.2.1.17
   H2O + 2-Methylcrotonoyl Coenzyme A ⇌ (2S,3S)-3-Hydroxy-2-Methylbutanoyl Coenzyme A  (mitochondrion)
   Genes: Echs1 or (Hadha and Hadhb)

7. (2S,3S)-3-hydroxy-2-methylbutanoyl-CoA:NAD+ oxidoreductase, EC 1.1.1.178, 1.1.1.35
   NAD+ + (2S,3S)-3-Hydroxy-2-Methylbutanoyl Coenzyme A ⇌ H+ + NADH + 2-Methylacetoacetyl Coenzyme A  (mitochondrion)
   Genes: Hsd17b10 or Ehhadh or Hadh

8. Acetyl-CoA C-acyltransferase, EC 2.3.1.16, 2.3.1.9
   CoA + 2-Methylacetoacetyl Coenzyme A ⇌ Acetyl Coenzyme A + Propanoyl Coenzyme A  (mitochondrion)
   Genes: Acat1 or Hadhb or Acaa2

9. (S)-2-Methylbutanoyl Coenzyme A:Acceptor 2, 3-Oxidoreductase Valine, Leucine And Isoleucine Degradation
   2-Methylbutanoyl Coenzyme A + Ubiquinone-10 → 2-Methylcrotonoyl Coenzyme A + Ubiquinol-10  (mitochondrion)
   Genes: (Acadm and Acadsb) or (Acadsb and Acads)

10. Leucine transaminase  mitochondrial, EC 2.6.1.42, 2.6.1.6, 2.6.1.67
   2-Oxoglutarate + L-Leucine ⇌ L-Glutamate + 4-Methyl-2-Oxopentanoate  (mitochondrion)
   Genes: Bcat2

11. 2-oxoisovalerate dehydrogenase (acylating; 4-methyl-2-oxopentaoate), mitochondrial, EC 1.2.1.25
   CoA + NAD+ + 4-Methyl-2-Oxopentanoate → CO2 + NADH + Isovaleryl Coenzyme A  (mitochondrion)
   Genes: (Dbt and Bckdhb and Bckdha and Dld) or (Dbt and Dld and Bckdhb and Bckdha)

12. Isovaleryl-coa dehydrogenase, EC 1.3.8.4, 1.3.8.7, 1.3.99.10
   FAD + Isovaleryl Coenzyme A → FADH2 + 3-Methylbut-2-Enoyl Coenzyme A  (mitochondrion)
   Genes: Ivd

13. Methylcrotonoyl-CoA carboxylase, mitochondrial, EC 6.4.1.4
   ATP + Bicarbonate + 3-Methylbut-2-Enoyl Coenzyme A → H+ + ADP + Orthophosphate + Trans-3-Methylglutaconyl Coenzyme A  (mitochondrion)
   Genes: Mccc1 and Mccc2

14. Methylglutaconyl-coa hydratase, EC 4.2.1.18
   H2O + Trans-3-Methylglutaconyl Coenzyme A ⇌ Hydroxymethylglutaryl Coenzyme A  (mitochondrion)
   Genes: Auh

15. 3-Methylbutanoyl Coenzyme A: (Acceptor) 2, 3-Oxidoreductase Valine, Leucine And Isoleucine Degradation
   Isovaleryl Coenzyme A + Ubiquinone-10 → 3-Methylbut-2-Enoyl Coenzyme A + Ubiquinol-10  (mitochondrion)
   Genes: Acadm or Ivd

16. Valine transaminase  mitochondiral, EC 2.6.1.42, 2.6.1.6
   2-Oxoglutarate + L-Valine ⇌ L-Glutamate + 3-Methyl-2-Oxobutanoate  (mitochondrion)
   Genes: Bcat2

17. 2-oxoisovalerate dehydrogenase (acylating; 3-methyl-2-oxobutanoate), mitochondrial, EC 1.2.1.25
   CoA + NAD+ + 3-Methyl-2-Oxobutanoate → CO2 + NADH + Isobutyryl Coenzyme A  (mitochondrion)
   Genes: (Dbt and Bckdhb and Bckdha and Dld) or (Dbt and Dld and Bckdhb and Bckdha)

18. 2-methylacyl-coa dehydrogenase, 2-Methylprop-2-enoyl-CoA forming, EC 1.3.99.3
   FAD + Isobutyryl Coenzyme A → FADH2 + 2-Methylprop-2-Enoyl Coenzyme A  (mitochondrion)
   Genes: Acadm or Acad8

19. Enoyl-coa hydratase, 3-Hydroxyisobutyryl-CoA forming, EC 4.2.1.17
   H2O + 2-Methylprop-2-Enoyl Coenzyme A ⇌ (S)-3-Hydroxyisobutyryl Coenzyme A  (mitochondrion)
   Genes: Echs1 or (Hadha and Hadhb)

20. (S)-3-Hydroxyisobutyryl Coenzyme A Hydro-Lyase Valine, Leucine And Isoleucine Degradation
   H2O + 2-Methylprop-2-Enoyl Coenzyme A → 3-Hydroxyisobutyryl Coenzyme A  (mitochondrion)
   Genes: Hadha and Ehhadh and Echs1

21. 2-Methylpropanoyl Coenzyme A:Oxygen 2, 3-Oxidoreductase Valine, Leucine And Isoleucine Degradation
   Isobutyryl Coenzyme A + Ubiquinone-10 → 2-Methylprop-2-Enoyl Coenzyme A + Ubiquinol-10  (mitochondrion)
   Genes: Acads

22. Methylmalonate-semialdehyde dehydrogenase, EC 1.2.1.27
   CoA + NAD+ + 2-Methyl-3-Oxopropanoate → CO2 + NADH + Propanoyl Coenzyme A  (mitochondrion)
   Genes: Aldh6a1

23. (S)-Methylmalonate semialdehyde:NAD+ oxidoreductase Valine, leucine and isoleucine degradation EC:1.2.1.3
   H2O + NAD+ + 2-Methyl-3-Oxopropanoate ⇌ 2 H+ + NADH + Methylmalonate  (mitochondrion)
   Genes: Aldh3a2 or Aldh2 or Aldh1b1 or Aldh9a1 or Aldh7a1

24. (S)-Methylmalonyl-CoA hydrolase Propanoate metabolism EC:3.1.2.17
   H2O + (S)-Methylmalonyl Coenzyme A ⇌ H+ + CoA + Methylmalonate  (mitochondrion)

25. Methylmalonyl-CoA epimerase/racemase, EC 5.1.99.1
   (R)-Methylmalonyl Coenzyme A ⇌ (S)-Methylmalonyl Coenzyme A  (mitochondrion)
   Genes: Mcee

26. Methylmalonyl-CoA decarboxylase, mitochondrial, EC 4.1.1.41, 4.1.1.9
   H+ + (S)-Methylmalonyl Coenzyme A → CO2 + Propanoyl Coenzyme A  (mitochondrion)
   Genes: Mlycd

27. Methylmalonyl-CoA mutase, EC 5.4.99.2
   (R)-Methylmalonyl Coenzyme A ⇌ Succinyl Coenzyme A  (mitochondrion)
   Genes: Mmut

28. 3-oxoacid CoA-transferase, EC 2.8.3.5
   Acetoacetate + Succinyl Coenzyme A → Acetoacetyl Coenzyme A + Succinate  (mitochondrion)
   Genes: Oxct1 or Oxct2b

29. Dihydrolipoyllysine-residue (2-methylpropanoyl)transferase, Isobutyryl-CoA forming, EC 2.3.1.168
   CoA + S-(2-Methylpropanoyl)-Dihydrolipoamide → Isobutyryl Coenzyme A + Dihydrolipoamide  (mitochondrion)
   Genes: Dbt

30. Isoleucine transaminase, EC 2.6.1.42
   2-Oxoglutarate + L-Isoleucine ⇌ L-Glutamate + 3-Methyl-2-Oxopentanoate  (cytoplasm)
   Genes: Bcat1

31. Formation of 2-Hydroxy-3-Methyl-Valerate
   H+ + NADH + 3-Methyl-2-Oxopentanoate ⇌ NAD+ + 2-Hydroxy-3-Methyl-Valerate  (cytoplasm)
   Genes: (Ldhb and Ldha) or Ldhal6b or Ldha or Ldhb or Ldhc or Uevld

32. Leucine transaminase, EC 2.6.1.42, 2.6.1.6, 2.6.1.67
   2-Oxoglutarate + L-Leucine ⇌ L-Glutamate + 4-Methyl-2-Oxopentanoate  (cytoplasm)
   Genes: Bcat1

33. Valine transaminase, EC 2.6.1.42, 2.6.1.6
   2-Oxoglutarate + L-Valine ⇌ L-Glutamate + 3-Methyl-2-Oxobutanoate  (cytoplasm)
   Genes: Bcat1

34. Formation of 2-Hydroxy-Isovalerate
   H+ + NADH + 3-Methyl-2-Oxobutanoate ⇌ NAD+ + 2-Hydroxy-Isovalerate  (cytoplasm)
   Genes: (Ldhb and Ldha) or Ldhal6b or Ldha or Ldhb or Ldhc or Uevld

Genes: Abat, Acat1, Hadhb, Acaa2, Acadsb, Acadm, Ivd, Acad8, Echs1, Hadha, Hsd17b10, Ehhadh, Hadh, Hibadh, Bcat2, Mccc1, Mccc2, Auh, Mlycd, Mcee, Mmut, Aldh6a1, Oxct1, Oxct2b, Dbt, Bckdhb, Bckdha, Dld, Acads, Aldh3a2, Aldh2, Aldh1b1, Aldh9a1, Aldh7a1, Bcat1, Ldhb, Ldha, Ldhal6b, Ldhc, Uevld

Subsystem: Valine, leucine, and isoleucine metabolism